AGORA2 Bacillus cereus E33L: Histidine metabolism
Organism: Bacillus cereus E33L
21 reactions and 36 genes.

- Hydrogen peroxide + Hydantoin-5-propionate ⇌ 4-Imidazolone-5-propanoate + Water + O2 in the cytosol. 4-imidazolone-5-propanoate:oxygen oxidoreductase, encoded by WP_000939604.1.
- 4-Imidazolone-5-propanoate + Water → N-Formimidoyl-L-glutamate + proton in the cytosol. Imidazolonepropionase (EC 3.5.2.7), encoded by (BF28_RS13085 or WP_000887543.1) or (WP_000711570.1 or BF28_RS02535 or WP_000054639.1).
- N-Formimidoyl-L-glutamate + Water + proton → Formamide + L-glutamate in the cytosol. formimidoylglutamase (EC 3.5.3.8), encoded by BF28_RS13090 or BF28_RS29305.
- 2-Oxoglutarate + L-Histidinol phosphate ⇌ L-glutamate + 3-(Imidazol-4-yl)-2-oxopropyl phosphate in the cytosol. Histidinol-phosphate aminotransferase (EC 2.6.1.9), encoded by 288681.15.1473_9.peg or 288681.15.2836_9.peg.
- N-Formimidoyl-L-glutamate + proton + 5,6,7,8-Tetrahydrofolate → 5-Formiminotetrahydrofolate + L-glutamate in the cytosol. Glutamate Formimidoyltransferase (EC 2.1.2.5, 4.3.1.4), no gene assigned.
- ATP + 5-Phospho-alpha-D-ribose 1-diphosphate → Diphosphate + 1-(5-Phosphoribosyl)-ATP in the cytosol. ATP phosphoribosyltransferase (EC 2.4.2.17), encoded by 288681.15.1360_2.peg.
- Water + 1-(5-Phosphoribosyl)-ATP → proton + Diphosphate + 1-(5-Phosphoribosyl)-AMP in the cytosol. phosphoribosyl-ATP pyrophosphatase (EC 3.6.1.31), encoded by 288681.15.1368_4.peg.
- Water + 1-(5-Phosphoribosyl)-AMP → 1-(5-Phosphoribosyl)-5-[(5-phosphoribosylamino)methylideneamino]imidazole-4-carboxamide in the cytosol. phosphoribosyl-AMP cyclohydrolase (EC 3.5.4.19), encoded by 288681.15.1367_5.peg.
- 1-(5-Phosphoribosyl)-5-[(5-phosphoribosylamino)methylideneamino]imidazole-4-carboxamide ⇌ 5-[(5-phospho-1-deoxyribulos-1-ylamino)methylideneamino]-1-(5-phosphoribosyl)imidazole-4-carboxamide in the cytosol. 1-(5-phosphoribosyl)-5-[(5-phosphoribosylamino)methylideneamino)imidazole-4-carboxamide isomerase (EC 5.3.1.16), encoded by 288681.15.1365_6.peg.
- L-glutamine + 5-[(5-phospho-1-deoxyribulos-1-ylamino)methylideneamino]-1-(5-phosphoribosyl)imidazole-4-carboxamide → 5-Amino-1-(5-Phospho-D-ribosyl)imidazole-4-carboxamide + D-erythro-1-(Imidazol-4-yl)glycerol 3-phosphate + L-glutamate + proton in the cytosol. Imidazole-glycerol-3-phosphate synthase (EC 2.4.2.-), encoded by 288681.15.1364_7.peg.
- D-erythro-1-(Imidazol-4-yl)glycerol 3-phosphate → Water + 3-(Imidazol-4-yl)-2-oxopropyl phosphate in the cytosol. imidazoleglycerol-phosphate dehydratase (EC 4.2.1.19), encoded by 288681.15.1363_8.peg.
- Water + L-Histidinol phosphate → L-Histidinol + hydrogenphosphate in the cytosol. histidinol-phosphatase (EC 3.1.3.15), encoded by 288681.15.1369_11.peg or 288681.15.2115_14.peg.
- Water + L-Histidinol + 2 Nicotinamide adenine dinucleotide → 3 proton + L-histidine + 2 Nicotinamide adenine dinucleotide - reduced in the cytosol. histidinol dehydrogenase (EC 1.1.1.23), encoded by 288681.15.1362_15.peg.
- S-Adenosyl-L-methionine + L-histidine ⇌ 3-Methylhistidine + S-Adenosyl-L-homocysteine + proton in the cytosol. Formation of Methyl-Histidine, encoded by BF28_RS24775 or WP_000428861.1.
- L-histidine → Ammonium + Urocanate in the cytosol. Histidase (EC 4.3.1.3), encoded by WP_000631863.1 or BF28_RS13075.
- Water + Urocanate → 4-Imidazolone-5-propanoate in the cytosol. Urocanase (EC 4.2.1.49), encoded by WP_000416949.1 or BF28_RS13080.
- L-Histidinol + Nicotinamide adenine dinucleotide ⇌ proton + L-Histidinal + Nicotinamide adenine dinucleotide - reduced in the cytosol. L-histidinol:NAD+ oxidoreductase, encoded by (WP_000406993.1 or BF28_RS23775 or WP_000490292.1) or (WP_000490292.1 or BF28_RS23775 or WP_000406993.1).
- Water + L-Histidinal + Nicotinamide adenine dinucleotide → 2 proton + L-histidine + Nicotinamide adenine dinucleotide - reduced in the cytosol. L-histidinal:NAD+ oxidoreductase, encoded by (WP_000490292.1 or BF28_RS23775 or WP_000406993.1) or (WP_000406993.1 or BF28_RS23775 or WP_000490292.1).
- Water + imidazole-4-acetaldehyde + Nicotinamide adenine dinucleotide → 2 proton + imidazol-4-ylacetate + Nicotinamide adenine dinucleotide - reduced in the cytosol. Imidazole Acetaldeyde Dehydrogenase (EC 1.2.1.3), encoded by WP_000116808.1 or BF28_RS24395 or BF28_RS13560 or WP_000080288.1 or WP_000716440.1.
- Water + Indole-3-acetamide → indole-3-acetate + Ammonium in the cytosol. iad[c] amidohydrolase (EC 3.5.1.4), encoded by BF28_RS10835.
- Water + N-Formyl-L-aspartate ⇌ L-aspartate + Formate in the cytosol. N-Formyl-L-aspartate amidohydrolase, encoded by BF28_RS19875 or BF28_RS03360.

Genes: BF28_RS24775, WP_000428861.1, WP_000939604.1, 288681.15.1360_2.peg, BF28_RS13090, BF28_RS29305, WP_000631863.1, BF28_RS13075, 288681.15.1362_15.peg, WP_000406993.1, BF28_RS23775, WP_000490292.1, 288681.15.1369_11.peg, 288681.15.2115_14.peg, 288681.15.1473_9.peg, 288681.15.2836_9.peg, 288681.15.1364_7.peg, 288681.15.1363_8.peg, WP_000116808.1, BF28_RS24395, BF28_RS13560, WP_000080288.1, WP_000716440.1, BF28_RS10835, BF28_RS13085, WP_000887543.1, WP_000711570.1, BF28_RS02535, WP_000054639.1, BF28_RS19875, BF28_RS03360, 288681.15.1367_5.peg, 288681.15.1368_4.peg, 288681.15.1365_6.peg, WP_000416949.1, BF28_RS13080